Valine, leucine, and isoleucine metabolism in Bifidobacterium adolescentis ATCC 15703
Subsystem of AGORA 1.03 Bifidobacterium adolescentis ATCC 15703, a genome-scale metabolic model of Bifidobacterium adolescentis ATCC 15703. It holds 22 reactions and 12 genes.

1. dihydroxy-acid dehydratase (2,3-dihydroxy-3-methylbutanoate) (DHAD1), EC 4.2.1.9
   (R)-2,3-Dihydroxy-3-methylbutanoate -> 3-methyl-2-oxobutanoate + Water  (cytosol)
   Genes: 367928.6.peg.583

2. 3-methyl-2-oxobutanoate synthase (3MOBS)
   3-Carboxy-3-hydroxy-4-methylpentanoate + Coenzyme A + proton <-> 3-methyl-2-oxobutanoate + Acetyl-CoA + Water  (cytosol)
   Genes: 367928.17.peg.159

3. 2-oxoisovalerate dehydrogenase (acylating; 3-methyl-2-oxobutanoate) (OIVD2), EC 1.2.1.25
   3-methyl-2-oxobutanoate + Coenzyme A + Nicotinamide adenine dinucleotide -> carbon dioxide + isobutyryl-CoA(4-) + Nicotinamide adenine dinucleotide - reduced  (cytosol)

4. Valine Transaminase (VALTA), EC 2.6.1.42, 2.6.1.6
   2-Oxoglutarate + L-valine <-> 3-methyl-2-oxobutanoate + L-glutamate(1-)  (cytosol)
   Genes: 367928.17.peg.799

5. Valine-pyruvate aminotransferase, reversible (VPAMTr), EC 2.6.1.66
   pyruvate + L-valine <-> 3-methyl-2-oxobutanoate + L-alanine  (cytosol)
   Genes: 367928.17.peg.1323

6. Isoleucine Transaminase (ILETA), EC 2.6.1.42
   2-Oxoglutarate + L-isoleucine <-> 3-methyl-2-oxopentanoate + L-glutamate(1-)  (cytosol)
   Genes: 367928.17.peg.799

7. 2-oxoisovalerate dehydrogenase (acylating; 3-methyl-2-oxopentanoate) (OIVD3), EC 1.2.1, 1.2.1.25
   3-methyl-2-oxopentanoate + Coenzyme A + Nicotinamide adenine dinucleotide -> 2-methylbutanoyl-CoA(4-) + carbon dioxide + Nicotinamide adenine dinucleotide - reduced  (cytosol)

8. Leucine Transaminase (LEUTA), EC 2.6.1.42, 2.6.1.6, 2.6.1.67
   2-Oxoglutarate + L-leucine <-> 4-methyl-2-oxopentanoate + L-glutamate(1-)  (cytosol)
   Genes: 367928.6.peg.807

9. 2-oxoisovalerate dehydrogenase (acylating; 4-methyl-2-oxopentaoate) (OIVD1r), EC 1.2.1, 1.2.1.25
   4-methyl-2-oxopentanoate + Coenzyme A + Nicotinamide adenine dinucleotide <-> carbon dioxide + Isovaleryl-CoA + Nicotinamide adenine dinucleotide - reduced  (cytosol)

10. 3-isopropylmalate dehydrogenase (EC 1.1.1.85) (IPMDr)
   3-Carboxy-2-hydroxy-4-methylpentanoate + Nicotinamide adenine dinucleotide <-> 3-Carboxy-4-methyl-2-oxopentanoate + proton + Nicotinamide adenine dinucleotide - reduced  (cytosol)
   Genes: 367928.17.peg.1444

11. 3-isopropylmalate dehydratase (IPPMIa), EC 4.2.1.33
   3-Carboxy-2-hydroxy-4-methylpentanoate <-> 2-Isopropylmaleate + Water  (cytosol)
   Genes: 367928.17.peg.197 and 367928.17.peg.198

12. 2-isopropylmalate hydratase (IPPMIb), EC 4.2.1.33
   2-Isopropylmaleate + Water <-> 3-Carboxy-3-hydroxy-4-methylpentanoate  (cytosol)
   Genes: 367928.17.peg.197 and 367928.17.peg.198

13. ketol-acid reductoisomerase (2,3-dihydroxy-3-methylbutanoate) (KARA1), EC 1.1.1.383, 1.1.1.86
   (R)-2,3-Dihydroxy-3-methylbutanoate + Nicotinamide adenine dinucleotide phosphate <-> (S)-2-Acetolactate + proton + Nicotinamide adenine dinucleotide phosphate - reduced  (cytosol)
   Genes: 367928.17.peg.84 or 367928.17.peg.85

14. 2-Acetolactate pyruvate-lyase (carboxylating) (ACLS_b), EC 2.2.1.6
   (S)-2-Acetolactate + Thiamine diphosphate <-> Hydroxy ethyl Thiamin diphosphate + pyruvate  (cytosol)
   Genes: 367928.17.peg.240 and 367928.6.peg.238

15. (S)-2-Aceto-2-hydroxybutanoate pyruvate-lyase (carboxylating) (ACHBPL)
   2-Oxobutanoate + Hydroxy ethyl Thiamin diphosphate <-> (S)-2-Aceto-2-hydroxybutanoate + Thiamine diphosphate  (cytosol)
   Genes: 367928.17.peg.240 and 367928.6.peg.238

16. (S)-2-Aceto-2-hydroxybutanoate isomerase (2AHBUTI)
   (S)-2-Aceto-2-hydroxybutanoate <-> (R)-3-Hydroxy-3-methyl-2-oxopentanoate  (cytosol)
   Genes: 367928.17.peg.84 or 367928.17.peg.85

17. (R)-2,3-Dihydroxy-3-methylpentanoate:NADP+ oxidoreductase (23DHMPO)
   (R)-2,3-Dihydroxy-3-methylpentanoate + Nicotinamide adenine dinucleotide phosphate <-> (R)-3-Hydroxy-3-methyl-2-oxopentanoate + proton + Nicotinamide adenine dinucleotide phosphate - reduced  (cytosol)
   Genes: 367928.17.peg.84 or 367928.17.peg.85

18. ketol-acid reductoisomerase (2-Acetolactate) (KARA2), EC 1.1.1.86
   (S)-2-Aceto-2-hydroxybutanoate + proton + Nicotinamide adenine dinucleotide phosphate - reduced <-> (R)-2,3-Dihydroxy-3-methylpentanoate + Nicotinamide adenine dinucleotide phosphate  (cytosol)
   Genes: 367928.17.peg.84 or 367928.17.peg.85

19. Dihydroxy-acid dehydratase (2,3-dihydroxy-3-methylpentanoate) (DHAD2), EC 4.2.1.9
   (R)-2,3-Dihydroxy-3-methylpentanoate -> 3-methyl-2-oxopentanoate + Water  (cytosol)
   Genes: 367928.6.peg.583

20. pyruvatethiamin diphosphate acetaldehydetransferase (ACLS_a)
   proton + pyruvate + Thiamine diphosphate -> carbon dioxide + Hydroxy ethyl Thiamin diphosphate  (cytosol)
   Genes: 367928.17.peg.240 and 367928.6.peg.238

21. (S)-2-Acetolactate isomerase (ALACI)
   (S)-2-Acetolactate <-> 2-Oxo-3-hydroxyisovalerate  (cytosol)
   Genes: 367928.17.peg.84 or 367928.17.peg.85

22. ketol-acid reductoisomerase (2,3-dihydroxy-3-methylbutanoate) (KARA3)
   (R)-2,3-Dihydroxy-3-methylbutanoate + Nicotinamide adenine dinucleotide phosphate <-> 2-Oxo-3-hydroxyisovalerate + proton + Nicotinamide adenine dinucleotide phosphate - reduced  (cytosol)
   Genes: 367928.17.peg.84 or 367928.17.peg.85

Genes: 367928.17.peg.84, 367928.17.peg.85, 367928.17.peg.159, 367928.17.peg.240, 367928.6.peg.238, 367928.6.peg.583, 367928.17.peg.799, 367928.17.peg.1444, 367928.17.peg.197, 367928.17.peg.198, 367928.6.peg.807, 367928.17.peg.1323